Drug metabolism in Staphylococcus aureus subsp aureus CIG1214
Subsystem of AGORA2 Staphylococcus aureus subsp aureus CIG1214, a genome-scale metabolic model of Staphylococcus aureus subsp aureus CIG1214, version 2.01. It holds 4 reactions and 3 genes.

1. 5-aminosalicylic acid acetylation (AC5ASAe)
   5-Aminosalicylic Acid (Mesalamine) [extracellular space] + Acetyl-CoA [cytosol] → N-Acetyl-5-Aminosalicylic Acid [extracellular space] + CoA [cytosol]
   Genes: 931435.3.534_49.peg

2. Glycerone Phosphate Phosphohydrolase (Fostamatinib) (ALKP_R788e)
   O2 [extracellular space] + R788 (Fostamatinib) [extracellular space] → CO2 [extracellular space] + H+ [cytosol] + phosphate [cytosol] + R406 [extracellular space]
   Genes: 931435.3.462.peg

3. Cytidine Deaminase (Gemcitabine) (DFDCYTDD)
   Gemcitabine + H2O + H+ → 2,2-Difluorodeoxyuridine + Ammonium  (cytosol)
   Genes: 931435.3.2300.peg

4. 5-aminosalicylic acid acetylation (ISNZDAe)
   Acetyl-CoA [cytosol] + Isoniazid [extracellular space] ⇌ N-Acetylisoniazid [extracellular space] + CoA [cytosol]
   Genes: 931435.3.534_49.peg

Genes: 931435.3.534_49.peg, 931435.3.462.peg, 931435.3.2300.peg